Pathway: Metabolic pathways - Streptococcus suis T15 (part 1 of 5)
KEGG pathway ssui01100
Organism: Streptococcus suis T15 (Prokaryotes > Bacteria > Bacilli > Streptococcus)
Projected from a reference pathway through KEGG orthologs, so not all of it need apply to this organism.
Class: Pathway map

Fatty acid biosynthesis, elongation (module M00083, complete in this genome)
(1) Acetyl-[acyl-carrier protein] + Malonyl-[acyl-carrier protein] <=> Acetoacetyl-[acp]. Acetyl-[acyl-carrier protein] + Malonyl-[acyl-carrier protein] <=> Acetoacetyl-[acp] + CO2 + Acyl-carrier protein (R04355, EC 2.3.1.179). Catalysed by 3-oxoacyl-[acyl-carrier-protein] synthase II: fabF (T15_1860).
(2) Acetoacetyl-[acp] <=> (3R)-3-Hydroxybutanoyl-[acyl-carrier protein]. (3R)-3-Hydroxybutanoyl-[acyl-carrier protein] + NADP+ <=> Acetoacetyl-[acp] + NADPH + H+ (R04533, EC 1.1.1.100). Catalysed by 3-oxoacyl-[acyl-carrier protein] reductase: fabG (T15_1582), T15_1861.
(3) (3R)-3-Hydroxybutanoyl-[acyl-carrier protein] <=> But-2-enoyl-[acyl-carrier protein]. (3R)-3-Hydroxybutanoyl-[acyl-carrier protein] <=> But-2-enoyl-[acyl-carrier protein] + H2O (R04428, EC 4.2.1.59). Catalysed by 3-hydroxyacyl-[acyl-carrier-protein] dehydratase: fabZ (T15_1858).
(4) But-2-enoyl-[acyl-carrier protein] <=> Butyryl-[acp]. Butyryl-[acp] + NAD+ <=> But-2-enoyl-[acyl-carrier protein] + NADH + H+ (R04429, EC 1.3.1.9). Catalysed by enoyl-[acyl-carrier protein] reductase II: T15_0329, T15_1863.
(5) Butyryl-[acp] + Malonyl-[acyl-carrier protein] <=> 3-Oxohexanoyl-[acp]. Butyryl-[acp] + Malonyl-[acyl-carrier protein] <=> 3-Oxohexanoyl-[acp] + CO2 + Acyl-carrier protein (R04952, EC 2.3.1.179). Catalysed by 3-oxoacyl-[acyl-carrier-protein] synthase II: fabF.
(6) 3-Oxohexanoyl-[acp] <=> (3R)-3-Hydroxyhexanoyl-[acyl-carrier protein]. (3R)-3-Hydroxyhexanoyl-[acyl-carrier protein] + NADP+ <=> 3-Oxohexanoyl-[acp] + NADPH + H+ (R04953, EC 1.1.1.100). Catalysed by 3-oxoacyl-[acyl-carrier protein] reductase: fabG, T15_1861.
(7) (3R)-3-Hydroxyhexanoyl-[acyl-carrier protein] <=> trans-Hex-2-enoyl-[acp]. (3R)-3-Hydroxyhexanoyl-[acyl-carrier protein] <=> trans-Hex-2-enoyl-[acp] + H2O (R04954, EC 4.2.1.59). Catalysed by 3-hydroxyacyl-[acyl-carrier-protein] dehydratase: fabZ.
(8) trans-Hex-2-enoyl-[acp] <=> Hexanoyl-[acp]. Hexanoyl-[acp] + NAD+ <=> trans-Hex-2-enoyl-[acp] + NADH + H+ (R04955, EC 1.3.1.9). Catalysed by enoyl-[acyl-carrier protein] reductase II: T15_0329, T15_1863.
(9) Hexanoyl-[acp] + Malonyl-[acyl-carrier protein] <=> 3-Oxooctanoyl-[acp]. Hexanoyl-[acp] + Malonyl-[acyl-carrier protein] <=> 3-Oxooctanoyl-[acp] + CO2 + Acyl-carrier protein (R04957, EC 2.3.1.179). Catalysed by 3-oxoacyl-[acyl-carrier-protein] synthase II: fabF.
(10) 3-Oxooctanoyl-[acp] <=> (3R)-3-Hydroxyoctanoyl-[acyl-carrier protein]. (3R)-3-Hydroxyoctanoyl-[acyl-carrier protein] + NADP+ <=> 3-Oxooctanoyl-[acp] + NADPH + H+ (R04536, EC 1.1.1.100). Catalysed by 3-oxoacyl-[acyl-carrier protein] reductase: fabG, T15_1861.
(11) (3R)-3-Hydroxyoctanoyl-[acyl-carrier protein] <=> trans-Oct-2-enoyl-[acp]. (3R)-3-Hydroxyoctanoyl-[acyl-carrier protein] <=> trans-Oct-2-enoyl-[acp] + H2O (R04537, EC 4.2.1.59). Catalysed by 3-hydroxyacyl-[acyl-carrier-protein] dehydratase: fabZ.
(12) trans-Oct-2-enoyl-[acp] <=> Octanoyl-[acp]. Octanoyl-[acp] + NAD+ <=> trans-Oct-2-enoyl-[acp] + NADH + H+ (R04958, EC 1.3.1.9). Catalysed by enoyl-[acyl-carrier protein] reductase II: T15_0329, T15_1863.
(13) Octanoyl-[acp] + Malonyl-[acyl-carrier protein] <=> 3-Oxodecanoyl-[acp]. Octanoyl-[acp] + Malonyl-[acyl-carrier protein] <=> 3-Oxodecanoyl-[acp] + CO2 + Acyl-carrier protein (R04960, EC 2.3.1.179). Catalysed by 3-oxoacyl-[acyl-carrier-protein] synthase II: fabF.
(14) 3-Oxodecanoyl-[acp] <=> (3R)-3-Hydroxydecanoyl-[acyl-carrier protein]. (3R)-3-Hydroxydecanoyl-[acyl-carrier protein] + NADP+ <=> 3-Oxodecanoyl-[acp] + NADPH (R04534, EC 1.1.1.100). Catalysed by 3-oxoacyl-[acyl-carrier protein] reductase: fabG, T15_1861.
(15) (3R)-3-Hydroxydecanoyl-[acyl-carrier protein] <=> trans-Dec-2-enoyl-[acp]. (3R)-3-Hydroxydecanoyl-[acyl-carrier protein] <=> trans-Dec-2-enoyl-[acp] + H2O (R04535, EC 4.2.1.59). Catalysed by 3-hydroxyacyl-[acyl-carrier-protein] dehydratase: fabZ.
(16) trans-Dec-2-enoyl-[acp] <=> Decanoyl-[acp]. Decanoyl-[acp] + NAD+ <=> trans-Dec-2-enoyl-[acp] + NADH + H+ (R04961, EC 1.3.1.9). Catalysed by enoyl-[acyl-carrier protein] reductase II: T15_0329, T15_1863.
(17) Decanoyl-[acp] + Malonyl-[acyl-carrier protein] <=> 3-Oxododecanoyl-[acp]. Decanoyl-[acp] + Malonyl-[acyl-carrier protein] <=> 3-Oxododecanoyl-[acp] + CO2 + Acyl-carrier protein (R04963, EC 2.3.1.179). Catalysed by 3-oxoacyl-[acyl-carrier-protein] synthase II: fabF.
(18) 3-Oxododecanoyl-[acp] <=> (3R)-3-Hydroxydodecanoyl-[acyl-carrier protein]. (3R)-3-Hydroxydodecanoyl-[acyl-carrier protein] + NADP+ <=> 3-Oxododecanoyl-[acp] + NADPH + H+ (R04964, EC 1.1.1.100). Catalysed by 3-oxoacyl-[acyl-carrier protein] reductase: fabG, T15_1861.
(19) (3R)-3-Hydroxydodecanoyl-[acyl-carrier protein] <=> trans-Dodec-2-enoyl-[acp]. (3R)-3-Hydroxydodecanoyl-[acyl-carrier protein] <=> trans-Dodec-2-enoyl-[acp] + H2O (R04965, EC 4.2.1.59). Catalysed by 3-hydroxyacyl-[acyl-carrier-protein] dehydratase: fabZ.
(20) trans-Dodec-2-enoyl-[acp] <=> Dodecanoyl-[acyl-carrier protein]. Dodecanoyl-[acyl-carrier protein] + NAD+ <=> trans-Dodec-2-enoyl-[acp] + NADH + H+ (R04724, EC 1.3.1.9). Catalysed by enoyl-[acyl-carrier protein] reductase II: T15_0329, T15_1863.
(21) Dodecanoyl-[acyl-carrier protein] + Malonyl-[acyl-carrier protein] <=> 3-Oxotetradecanoyl-[acp]. Dodecanoyl-[acyl-carrier protein] + Malonyl-[acyl-carrier protein] <=> 3-Oxotetradecanoyl-[acp] + CO2 + Acyl-carrier protein (R04726, EC 2.3.1.179). Catalysed by 3-oxoacyl-[acyl-carrier-protein] synthase II: fabF.
(22) 3-Oxotetradecanoyl-[acp] <=> (3R)-3-Hydroxytetradecanoyl-[acyl-carrier protein]. (3R)-3-Hydroxytetradecanoyl-[acyl-carrier protein] + NADP+ <=> 3-Oxotetradecanoyl-[acp] + NADPH + H+ (R04566, EC 1.1.1.100). Catalysed by 3-oxoacyl-[acyl-carrier protein] reductase: fabG, T15_1861.
(23) (3R)-3-Hydroxytetradecanoyl-[acyl-carrier protein] <=> trans-Tetradec-2-enoyl-[acp]. (3R)-3-Hydroxytetradecanoyl-[acyl-carrier protein] <=> trans-Tetradec-2-enoyl-[acp] + H2O (R04568, EC 4.2.1.59). Catalysed by 3-hydroxyacyl-[acyl-carrier-protein] dehydratase: fabZ.
(24) trans-Tetradec-2-enoyl-[acp] <=> Tetradecanoyl-[acp]. Tetradecanoyl-[acp] + NAD+ <=> trans-Tetradec-2-enoyl-[acp] + NADH + H+ (R04966, EC 1.3.1.9). Catalysed by enoyl-[acyl-carrier protein] reductase II: T15_0329, T15_1863.
(25) Tetradecanoyl-[acp] + Malonyl-[acyl-carrier protein] <=> 3-Oxohexadecanoyl-[acp]. Tetradecanoyl-[acp] + Malonyl-[acyl-carrier protein] <=> 3-Oxohexadecanoyl-[acp] + CO2 + Acyl-carrier protein (R04968, EC 2.3.1.179). Catalysed by 3-oxoacyl-[acyl-carrier-protein] synthase II: fabF.
(26) 3-Oxohexadecanoyl-[acp] <=> (3R)-3-Hydroxypalmitoyl-[acyl-carrier protein]. (3R)-3-Hydroxypalmitoyl-[acyl-carrier protein] + NADP+ <=> 3-Oxohexadecanoyl-[acp] + NADPH + H+ (R04543, EC 1.1.1.100). Catalysed by 3-oxoacyl-[acyl-carrier protein] reductase: fabG, T15_1861.
(27) (3R)-3-Hydroxypalmitoyl-[acyl-carrier protein] <=> trans-Hexadec-2-enoyl-[acp]. (3R)-3-Hydroxypalmitoyl-[acyl-carrier protein] <=> trans-Hexadec-2-enoyl-[acp] + H2O (R04544, EC 4.2.1.59). Catalysed by 3-hydroxyacyl-[acyl-carrier-protein] dehydratase: fabZ.
(28) trans-Hexadec-2-enoyl-[acp] <=> Hexadecanoyl-[acp]. Hexadecanoyl-[acp] + NAD+ <=> trans-Hexadec-2-enoyl-[acp] + NADH + H+ (R04969, EC 1.3.1.9). Catalysed by enoyl-[acyl-carrier protein] reductase II: T15_0329, T15_1863.

Valine/isoleucine biosynthesis, pyruvate => valine / 2-oxobutanoate => isoleucine (module M00019, complete in this genome)
(1) Pyruvate <=> (S)-2-Acetolactate. (S)-2-Acetolactate + CO2 <=> 2 Pyruvate (R00226, EC 2.2.1.6). Catalysed by acetolactate synthase I/II/III large subunit: T15_1947; acetolactate synthase I/III small subunit: ilvH (T15_1946).
(2) (S)-2-Acetolactate <=> 3-Hydroxy-3-methyl-2-oxobutanoic acid (R05071, EC 1.1.1.86). Catalysed by ketol-acid reductoisomerase: ilvC (T15_1945).
(3) 3-Hydroxy-3-methyl-2-oxobutanoic acid => (R)-2,3-Dihydroxy-3-methylbutanoate. (R)-2,3-Dihydroxy-3-methylbutanoate + NADP+ <=> 3-Hydroxy-3-methyl-2-oxobutanoic acid + NADPH + H+ (R04440, EC 1.1.1.86). Catalysed by ketol-acid reductoisomerase: ilvC.
* Alternative to steps 2-3: (S)-2-Acetolactate => (R)-2,3-Dihydroxy-3-methylbutanoate. (R)-2,3-Dihydroxy-3-methylbutanoate + NADP+ <=> (S)-2-Acetolactate + NADPH + H+ (R04439, EC 1.1.1.86). Catalysed by ketol-acid reductoisomerase: ilvC.
(4) (R)-2,3-Dihydroxy-3-methylbutanoate <=> 3-Methyl-2-oxobutanoic acid. (R)-2,3-Dihydroxy-3-methylbutanoate <=> 3-Methyl-2-oxobutanoic acid + H2O (R04441, EC 4.2.1.9). Catalysed by dihydroxy-acid dehydratase: ilvD (T15_1953).
(5) 3-Methyl-2-oxobutanoic acid <=> L-Valine. L-Valine + 2-Oxoglutarate <=> 3-Methyl-2-oxobutanoic acid + L-Glutamate (R01214, EC 2.6.1.42). Catalysed by branched-chain amino acid aminotransferase: ilvE (T15_1244).
(6) New starting compound: 2-Oxobutanoate <=> (S)-2-Aceto-2-hydroxybutanoate. Pyruvate + 2-Oxobutanoate <=> (S)-2-Aceto-2-hydroxybutanoate + CO2 (R08648, EC 2.2.1.6). Catalysed by acetolactate synthase I/II/III large subunit: T15_1947; acetolactate synthase I/III small subunit: ilvH.
(7) (S)-2-Aceto-2-hydroxybutanoate <=> (R)-3-Hydroxy-3-methyl-2-oxopentanoate (R05069, EC 1.1.1.86). Catalysed by ketol-acid reductoisomerase: ilvC.
(8) (R)-3-Hydroxy-3-methyl-2-oxopentanoate => (R)-2,3-Dihydroxy-3-methylpentanoate. (R)-2,3-Dihydroxy-3-methylpentanoate + NADP+ <=> (R)-3-Hydroxy-3-methyl-2-oxopentanoate + NADPH + H+ (R05068, EC 1.1.1.86). Catalysed by ketol-acid reductoisomerase: ilvC.
(9) (R)-2,3-Dihydroxy-3-methylpentanoate <=> (S)-3-Methyl-2-oxopentanoic acid. (R)-2,3-Dihydroxy-3-methylpentanoate <=> (S)-3-Methyl-2-oxopentanoic acid + H2O (R05070, EC 4.2.1.9). Catalysed by dihydroxy-acid dehydratase: ilvD.
(10) (S)-3-Methyl-2-oxopentanoic acid <=> L-Isoleucine. L-Isoleucine + 2-Oxoglutarate <=> (S)-3-Methyl-2-oxopentanoic acid + L-Glutamate (R02199, EC 2.6.1.42). Catalysed by branched-chain amino acid aminotransferase: ilvE.

De novo purine biosynthesis, PRPP + glutamine => IMP (module M00048, complete in this genome)
(1) 5-Phospho-alpha-D-ribose 1-diphosphate + L-Glutamine <=> 5-Phosphoribosylamine. 5-Phosphoribosylamine + Diphosphate + L-Glutamate <=> L-Glutamine + 5-Phospho-alpha-D-ribose 1-diphosphate + H2O (R01072, EC 2.4.2.14). Catalysed by amidophosphoribosyltransferase: purF (T15_0028).
(2) 5-Phosphoribosylamine <=> 5'-Phosphoribosylglycinamide. ATP + 5-Phosphoribosylamine + Glycine <=> ADP + Orthophosphate + 5'-Phosphoribosylglycinamide (R04144, EC 6.3.4.13). Catalysed by phosphoribosylamine---glycine ligase: purD (T15_0032).
(3) 5'-Phosphoribosylglycinamide <=> 5'-Phosphoribosyl-N-formylglycinamide. 10-Formyltetrahydrofolate + 5'-Phosphoribosylglycinamide <=> Tetrahydrofolate + 5'-Phosphoribosyl-N-formylglycinamide (R04325, EC 2.1.2.2). Catalysed by phosphoribosylglycinamide formyltransferase 1: purN (T15_0030).
(4) 5'-Phosphoribosyl-N-formylglycinamide <=> 2-(Formamido)-N1-(5'-phosphoribosyl)acetamidine. ATP + 5'-Phosphoribosyl-N-formylglycinamide + L-Glutamine + H2O <=> ADP + Orthophosphate + 2-(Formamido)-N1-(5'-phosphoribosyl)acetamidine + L-Glutamate (R04463, EC 6.3.5.3). Catalysed by phosphoribosylformylglycinamidine synthase: purL (T15_0027).
(5) 2-(Formamido)-N1-(5'-phosphoribosyl)acetamidine <=> Aminoimidazole ribotide. ATP + 2-(Formamido)-N1-(5'-phosphoribosyl)acetamidine <=> ADP + Orthophosphate + Aminoimidazole ribotide (R04208, EC 6.3.3.1). Catalysed by phosphoribosylformylglycinamidine cyclo-ligase: purM (T15_0029).
(6) Aminoimidazole ribotide <=> 5-Carboxyamino-1-(5-phospho-D-ribosyl)imidazole. ATP + Aminoimidazole ribotide + HCO3- <=> ADP + Orthophosphate + 5-Carboxyamino-1-(5-phospho-D-ribosyl)imidazole (R07404, EC 6.3.4.18). Catalysed by 5-(carboxyamino)imidazole ribonucleotide synthase: purK (T15_0034).
(7) 5-Carboxyamino-1-(5-phospho-D-ribosyl)imidazole <=> 1-(5-Phospho-D-ribosyl)-5-amino-4-imidazolecarboxylate (R07405, EC 5.4.99.18). Catalysed by 5-(carboxyamino)imidazole ribonucleotide mutase: purE (T15_0033).
(8) 1-(5-Phospho-D-ribosyl)-5-amino-4-imidazolecarboxylate <=> 1-(5'-Phosphoribosyl)-5-amino-4-(N-succinocarboxamide)-imidazole. ATP + 1-(5-Phospho-D-ribosyl)-5-amino-4-imidazolecarboxylate + L-Aspartate <=> ADP + Orthophosphate + 1-(5'-Phosphoribosyl)-5-amino-4-(N-succinocarboxamide)-imidazole (R04591, EC 6.3.2.6). Catalysed by phosphoribosylaminoimidazole-succinocarboxamide synthase: purC (T15_0026).
(9) 1-(5'-Phosphoribosyl)-5-amino-4-(N-succinocarboxamide)-imidazole <=> 1-(5'-Phosphoribosyl)-5-amino-4-imidazolecarboxamide. 1-(5'-Phosphoribosyl)-5-amino-4-(N-succinocarboxamide)-imidazole <=> Fumarate + 1-(5'-Phosphoribosyl)-5-amino-4-imidazolecarboxamide (R04559, EC 4.3.2.2). Catalysed by adenylosuccinate lyase: purB (T15_0037).
(10) 1-(5'-Phosphoribosyl)-5-amino-4-imidazolecarboxamide <=> 1-(5'-Phosphoribosyl)-5-formamido-4-imidazolecarboxamide. 10-Formyltetrahydrofolate + 1-(5'-Phosphoribosyl)-5-amino-4-imidazolecarboxamide <=> Tetrahydrofolate + 1-(5'-Phosphoribosyl)-5-formamido-4-imidazolecarboxamide (R04560, EC 2.1.2.3). Catalysed by phosphoribosylaminoimidazolecarboxamide formyltransferase / IMP cyclohydrolase: purH (T15_0031).
(11) 1-(5'-Phosphoribosyl)-5-formamido-4-imidazolecarboxamide <=> IMP. IMP + H2O <=> 1-(5'-Phosphoribosyl)-5-formamido-4-imidazolecarboxamide (R01127, EC 3.5.4.10). Catalysed by phosphoribosylaminoimidazolecarboxamide formyltransferase / IMP cyclohydrolase: purH.

Glycolysis (Embden-Meyerhof pathway), glucose => pyruvate (module M00001, complete in this genome)
(1) alpha-D-Glucose <=> alpha-D-Glucose 6-phosphate. ATP + alpha-D-Glucose <=> ADP + alpha-D-Glucose 6-phosphate (R01786, EC 2.7.1.2). Catalysed by glucokinase: glk (T15_1055), T15_1129.
(2) alpha-D-Glucose 6-phosphate <=> D-Fructose 6-phosphate (R13199, EC 5.3.1.9). Catalysed by glucose-6-phosphate isomerase: pgi (T15_2116).
(3) D-Fructose 6-phosphate <=> D-Fructose 1,6-bisphosphate. ATP + D-Fructose 6-phosphate <=> ADP + D-Fructose 1,6-bisphosphate (R00756, EC 2.7.1.11). Catalysed by 6-phosphofructokinase 1: pfk (T15_1436).
(4) D-Fructose 1,6-bisphosphate <=> Glycerone phosphate + D-Glyceraldehyde 3-phosphate (R01068, EC 4.1.2.13). Catalysed by fructose-bisphosphate aldolase, class II: fbaA (T15_0342).
(5) Glycerone phosphate <=> D-Glyceraldehyde 3-phosphate. D-Glyceraldehyde 3-phosphate <=> Glycerone phosphate (R01015, EC 5.3.1.1). Catalysed by triosephosphate isomerase (TIM): tpiA (T15_0528).
(6) D-Glyceraldehyde 3-phosphate <=> 3-Phospho-D-glyceroyl phosphate. D-Glyceraldehyde 3-phosphate + Orthophosphate + NAD+ <=> 3-Phospho-D-glyceroyl phosphate + NADH + H+ (R01061, EC 1.2.1.12). Catalysed by glyceraldehyde 3-phosphate dehydrogenase (phosphorylating): gapA (T15_0143).
(7) 3-Phospho-D-glyceroyl phosphate <=> 3-Phospho-D-glycerate. ATP + 3-Phospho-D-glycerate <=> ADP + 3-Phospho-D-glyceroyl phosphate (R01512, EC 2.7.2.3). Catalysed by phosphoglycerate kinase: pgk (T15_0144).
(8) 3-Phospho-D-glycerate <=> 2-Phospho-D-glycerate. 2-Phospho-D-glycerate <=> 3-Phospho-D-glycerate (R01518, EC 5.4.2.11). Catalysed by 2,3-bisphosphoglycerate-dependent phosphoglycerate mutase: gpmA (T15_1652).
(9) 2-Phospho-D-glycerate <=> Phosphoenolpyruvate. 2-Phospho-D-glycerate <=> Phosphoenolpyruvate + H2O (R00658, EC 4.2.1.11). Catalysed by enolase 1/2/3: eno (T15_1521).
(10) Phosphoenolpyruvate <=> Pyruvate. ATP + Pyruvate <=> ADP + Phosphoenolpyruvate (R00200, EC 2.7.1.40). Catalysed by pyruvate kinase: pyk (T15_1435).

Methionine biosynthesis, aspartate => homoserine => methionine (module M00017, complete in this genome)
(1) L-Aspartate <=> 4-Phospho-L-aspartate. ATP + L-Aspartate <=> ADP + 4-Phospho-L-aspartate (R00480, EC 2.7.2.4). Catalysed by aspartate kinase: lysC (T15_1872).
(2) 4-Phospho-L-aspartate <=> L-Aspartate 4-semialdehyde. L-Aspartate 4-semialdehyde + Orthophosphate + NADP+ <=> 4-Phospho-L-aspartate + NADPH + H+ (R02291, EC 1.2.1.11). Catalysed by aspartate-semialdehyde dehydrogenase: asd (T15_1284).
(3) L-Aspartate 4-semialdehyde <=> L-Homoserine. L-Homoserine + NAD+ <=> L-Aspartate 4-semialdehyde + NADH + H+ (R01773, EC 1.1.1.3). Catalysed by homoserine dehydrogenase: T15_1155. Alternatively: L-Homoserine + NADP+ <=> L-Aspartate 4-semialdehyde + NADPH + H+ (R01775, EC 1.1.1.3). Catalysed by homoserine dehydrogenase: T15_1155.
(4) L-Homoserine <=> O-Succinyl-L-homoserine. Succinyl-CoA + L-Homoserine <=> CoA + O-Succinyl-L-homoserine (R01777, EC 2.3.1.46). Catalysed by homoserine O-succinyltransferase/O-acetyltransferase: metA (T15_0659).
(5) O-Succinyl-L-homoserine <=> L-Cystathionine. O-Succinyl-L-homoserine + L-Cysteine <=> L-Cystathionine + Succinate (R03260, EC 2.5.1.48). Catalysed by cystathionine gamma-synthase: metB (T15_1561).
(6) From the product of step 3: L-Homoserine <=> O-Phospho-L-homoserine. ATP + L-Homoserine <=> ADP + O-Phospho-L-homoserine (R01771, EC 2.7.1.39). Catalysed by homoserine kinase: thrB1 (T15_1154).
(7) O-Phospho-L-homoserine <=> L-Cystathionine. Reaction R13363. No gene is listed for this step.
(8) L-Cystathionine <=> L-Homocysteine. L-Cystathionine + H2O <=> L-Homocysteine + Ammonia + Pyruvate (R01286, EC 4.4.1.13). Catalysed by cysteine-S-conjugate beta-lyase: patB (T15_1560).
(9) L-Homocysteine <=> L-Methionine. 5-Methyltetrahydropteroyltri-L-glutamate + L-Homocysteine <=> Tetrahydropteroyltri-L-glutamate + L-Methionine (R04405, EC 2.1.1.14). Catalysed by 5-methyltetrahydropteroyltriglutamate--homocysteine methyltransferase: metE (T15_1836).

Deoxyribonucleotide biosynthesis, ADP/GDP/CDP/UDP => dATP/dGTP/dCTP/dUTP (module M00053, complete in this genome)
(1) ADP <=> dADP. dADP + Thioredoxin disulfide + H2O <=> Thioredoxin + ADP (R02017, EC 1.17.4.1). Catalysed by ribonucleoside-diphosphate reductase alpha chain: nrdA (T15_0751); ribonucleoside-diphosphate reductase beta chain: nrdB (T15_0750).
(2) dADP <=> dATP. ATP + dADP <=> ADP + dATP (R01137, EC 2.7.4.6). Catalysed by nucleoside-diphosphate kinase: ndk (T15_1121).
(3) New starting compound: GDP <=> dGDP. dGDP + Thioredoxin disulfide + H2O <=> GDP + Thioredoxin (R02019, EC 1.17.4.1). Catalysed by ribonucleoside-diphosphate reductase alpha chain: nrdA; ribonucleoside-diphosphate reductase beta chain: nrdB.
(4) dGDP <=> dGTP. ATP + dGDP <=> ADP + dGTP (R01857, EC 2.7.4.6). Catalysed by nucleoside-diphosphate kinase: ndk.
(5) New starting compound: CDP <=> dCDP. dCDP + Thioredoxin disulfide + H2O <=> Thioredoxin + CDP (R02024, EC 1.17.4.1). Catalysed by ribonucleoside-diphosphate reductase alpha chain: nrdA; ribonucleoside-diphosphate reductase beta chain: nrdB.
(6) dCDP <=> dCTP. ATP + dCDP <=> ADP + dCTP (R02326, EC 2.7.4.6). Catalysed by nucleoside-diphosphate kinase: ndk.
(7) New starting compound: UDP <=> dUDP. dUDP + Thioredoxin disulfide + H2O <=> Thioredoxin + UDP (R02018, EC 1.17.4.1). Catalysed by ribonucleoside-diphosphate reductase alpha chain: nrdA; ribonucleoside-diphosphate reductase beta chain: nrdB.
(8) dUDP <=> dUTP. ATP + dUDP <=> ADP + dUTP (R02331, EC 2.7.4.6). Catalysed by nucleoside-diphosphate kinase: ndk.

Citrate cycle, first carbon oxidation, oxaloacetate => 2-oxoglutarate (module M00010, complete in this genome)
(1) Oxaloacetate + Acetyl-CoA <=> Citrate. Citrate + CoA <=> Acetyl-CoA + H2O + Oxaloacetate (R00351, EC 2.3.3.5). Catalysed by 2-methylcitrate synthase: gltA (T15_0754).
(2) Citrate <=> Isocitrate. Citrate <=> cis-Aconitate + H2O (R01325, EC 4.2.1.3). Catalysed by aconitate hydratase A / 2-methylisocitrate dehydratase: acnA (T15_0753). Then: Isocitrate <=> cis-Aconitate + H2O (R01900, EC 4.2.1.3). Catalysed by aconitate hydratase A / 2-methylisocitrate dehydratase: acnA. Alternatively: Citrate <=> Isocitrate (R01324, EC 4.2.1.3). Catalysed by aconitate hydratase A / 2-methylisocitrate dehydratase: acnA.
(3) Isocitrate <=> 2-Oxoglutarate. Isocitrate + NADP+ <=> Oxalosuccinate + NADPH + H+ (R01899, EC 1.1.1.42). Catalysed by isocitrate dehydrogenase: icd (T15_0755). Then: Oxalosuccinate <=> 2-Oxoglutarate + CO2 (R00268, EC 1.1.1.42). Catalysed by isocitrate dehydrogenase: icd. Alternatively: Isocitrate + NADP+ <=> 2-Oxoglutarate + CO2 + NADPH + H+ (R00267, EC 1.1.1.42). Catalysed by isocitrate dehydrogenase: icd.

UDP-MurNAc biosynthesis, Fru-6P => UDP-MurNAc (module M00995, complete in this genome)
(1) D-Fructose 6-phosphate <=> D-Glucosamine 6-phosphate. L-Glutamine + D-Fructose 6-phosphate <=> L-Glutamate + D-Glucosamine 6-phosphate (R00768, EC 2.6.1.16). Catalysed by glutamine---fructose-6-phosphate transaminase (isomerizing): glmS (T15_1430).
(2) D-Glucosamine 6-phosphate <=> alpha-D-Glucosamine 1-phosphate. alpha-D-Glucosamine 1-phosphate <=> D-Glucosamine 6-phosphate (R02060, EC 5.4.2.10). Catalysed by phosphoglucosamine mutase: glmM (T15_1485).
(3) alpha-D-Glucosamine 1-phosphate <=> N-Acetyl-alpha-D-glucosamine 1-phosphate. Acetyl-CoA + alpha-D-Glucosamine 1-phosphate <=> CoA + N-Acetyl-alpha-D-glucosamine 1-phosphate (R05332, EC 2.3.1.157). Catalysed by bifunctional UDP-N-acetylglucosamine pyrophosphorylase / glucosamine-1-phosphate N-acetyltransferase: glmU (T15_1580).
(4) N-Acetyl-alpha-D-glucosamine 1-phosphate <=> UDP-N-acetyl-alpha-D-glucosamine. UTP + N-Acetyl-alpha-D-glucosamine 1-phosphate <=> Diphosphate + UDP-N-acetyl-alpha-D-glucosamine (R00416, EC 2.7.7.23). Catalysed by bifunctional UDP-N-acetylglucosamine pyrophosphorylase / glucosamine-1-phosphate N-acetyltransferase: glmU.
(5) UDP-N-acetyl-alpha-D-glucosamine <=> UDP-N-acetyl-3-(1-carboxyvinyl)-D-glucosamine. Phosphoenolpyruvate + UDP-N-acetyl-alpha-D-glucosamine <=> UDP-N-acetyl-3-(1-carboxyvinyl)-D-glucosamine + Orthophosphate (R00660, EC 2.5.1.7). Catalysed by UDP-N-acetylglucosamine 1-carboxyvinyltransferase: murA (T15_0786), T15_1634.
(6) UDP-N-acetyl-3-(1-carboxyvinyl)-D-glucosamine <=> UDP-N-acetylmuramate. UDP-N-acetylmuramate + NAD+ <=> UDP-N-acetyl-3-(1-carboxyvinyl)-D-glucosamine + NADH + H+ (R03191, EC 1.3.1.98). Catalysed by UDP-N-acetylmuramate dehydrogenase: murB (T15_1153). Alternatively: UDP-N-acetylmuramate + NADP+ <=> UDP-N-acetyl-3-(1-carboxyvinyl)-D-glucosamine + NADPH + H+ (R03192, EC 1.3.1.98). Catalysed by UDP-N-acetylmuramate dehydrogenase: murB.

Pyrimidine deoxyribonucleotide biosynthesis, UDP => dTTP (module M00938, complete in this genome)
(1) UDP <=> dUDP. Reaction R02018 (nrdA, nrdB), as in step 7 of module M00053.
(2) dUDP <=> dUTP. Reaction R02331 (ndk), as in step 8 of module M00053.
(3) dUTP <=> dUMP. dUTP + H2O <=> dUMP + Diphosphate (R02100, EC 3.6.1.23). Catalysed by dUTP diphosphatase: dut (T15_2104).
(4) dUMP <=> dTMP. dUMP + 5,10-Methylenetetrahydrofolate <=> Dihydrofolate + dTMP (R02101, EC 2.1.1.45). Catalysed by thymidylate synthase: thyA (T15_1126).
(5) dTMP <=> dTDP. ATP + dTMP <=> ADP + dTDP (R02094, EC 2.7.4.9). Catalysed by dTMP kinase: tmk (T15_1324).
(6) dTDP <=> dTTP. ATP + dTDP <=> ADP + dTTP (R02093, EC 2.7.4.6). Catalysed by nucleoside-diphosphate kinase: ndk.

Guanine ribonucleotide biosynthesis, IMP => GDP,GTP (module M00050, complete in this genome)
(1) IMP <=> Xanthosine 5'-phosphate. IMP + NAD+ + H2O <=> Xanthosine 5'-phosphate + NADH + H+ (R01130, EC 1.1.1.205). Catalysed by IMP dehydrogenase: guaB (T15_2232).
(2) Xanthosine 5'-phosphate <=> GMP. ATP + Xanthosine 5'-phosphate + Ammonia <=> AMP + Diphosphate + GMP (R01230, EC 6.3.5.2). Catalysed by GMP synthase (glutamine-hydrolysing): guaA (T15_1100). Alternatively: ATP + Xanthosine 5'-phosphate + L-Glutamine + H2O <=> AMP + Diphosphate + GMP + L-Glutamate (R01231, EC 6.3.5.2). Catalysed by GMP synthase (glutamine-hydrolysing): guaA.
(3) GMP <=> GDP. ATP + GMP <=> ADP + GDP (R00332, EC 2.7.4.8). Catalysed by guanylate kinase: gmk (T15_0413).
(4) GDP <=> GTP. ATP + GDP <=> ADP + GTP (R00330, EC 2.7.4.6). Catalysed by nucleoside-diphosphate kinase: ndk.

Pyrimidine ribonucleotide biosynthesis, UMP => UDP/UTP,CDP/CTP (module M00052, complete in this genome)
(1) UMP <=> UDP. ATP + UMP <=> ADP + UDP (R00158, EC 2.7.4.22). Catalysed by uridylate kinase: pyrH (T15_0639).
(2) UDP <=> UTP. ATP + UDP <=> ADP + UTP (R00156, EC 2.7.4.6). Catalysed by nucleoside-diphosphate kinase: ndk.
(3) UTP <=> CTP. ATP + UTP + Ammonia <=> ADP + Orthophosphate + CTP (R00571, EC 6.3.4.2). Catalysed by CTP synthase: pyrG (T15_0341). Alternatively: ATP + UTP + L-Glutamine + H2O <=> ADP + Orthophosphate + CTP + L-Glutamate (R00573, EC 6.3.4.2). Catalysed by CTP synthase: pyrG.
(4) CTP <=> CDP. ATP + CDP <=> ADP + CTP (R00570, EC 2.7.4.6). Catalysed by nucleoside-diphosphate kinase: ndk.

Pentose phosphate pathway, oxidative phase, glucose-6P => ribulose-5P (module M00006, complete in this genome)
(1) beta-D-Glucose 6-phosphate <=> D-Glucono-1,5-lactone 6-phosphate. beta-D-Glucose 6-phosphate + NADP+ <=> D-Glucono-1,5-lactone 6-phosphate + NADPH + H+ (R02736, EC 1.1.1.363, 1.1.1.49). Catalysed by glucose-6-phosphate 1-dehydrogenase: zwf (T15_0771). Alternatively: beta-D-Glucose 6-phosphate + NAD+ <=> D-Glucono-1,5-lactone 6-phosphate + NADH + H+ (R10907, EC 1.1.1.363). Catalysed by glucose-6-phosphate 1-dehydrogenase: zwf.
(2) D-Glucono-1,5-lactone 6-phosphate <=> 6-Phospho-D-gluconate. D-Glucono-1,5-lactone 6-phosphate + H2O <=> 6-Phospho-D-gluconate (R02035, EC 3.1.1.31). Catalysed by 6-phosphogluconolactonase: T15_1518.
(3) 6-Phospho-D-gluconate <=> D-Ribulose 5-phosphate. 6-Phospho-D-gluconate + NADP+ <=> D-Ribulose 5-phosphate + CO2 + NADPH + H+ (R01528, EC 1.1.1.44). Catalysed by 6-phosphogluconate dehydrogenase: gnd (T15_1798). Alternatively: 6-Phospho-D-gluconate + NAD+ <=> D-Ribulose 5-phosphate + CO2 + NADH + H+ (R10221, EC 1.1.1.343). Catalysed by 6-phosphogluconate dehydrogenase: gnd.

Ascorbate degradation, ascorbate => D-xylulose-5P (module M00550, complete in this genome)
(1) Ascorbate <=> L-Ascorbate 6-phosphate. Protein N(pi)-phospho-L-histidine + Ascorbate <=> Protein histidine + L-Ascorbate 6-phosphate (R07671, EC 2.7.1.194). Catalysed by ascorbate PTS system EIIA or EIIAB component: ulaC (T15_2126); ascorbate PTS system EIIB component: ulaB (T15_0169), T15_2127; ascorbate PTS system EIIC component: ulaA (T15_0170), T15_2128.
(2) L-Ascorbate 6-phosphate <=> 3-Dehydro-L-gulonate 6-phosphate. L-Ascorbate 6-phosphate + H2O <=> 3-Dehydro-L-gulonate 6-phosphate (R07677, EC 3.1.1.-). Catalysed by L-ascorbate 6-phosphate lactonase: ulaG (T15_2120).
(3) 3-Dehydro-L-gulonate 6-phosphate <=> L-Xylulose 5-phosphate. 3-Dehydro-L-gulonate 6-phosphate + H+ <=> L-Xylulose 5-phosphate + CO2 (R07125, EC 4.1.1.85). Catalysed by 3-dehydro-L-gulonate-6-phosphate decarboxylase: sgbH (T15_2125).
(4) L-Xylulose 5-phosphate <=> L-Ribulose 5-phosphate. L-Ribulose 5-phosphate <=> L-Xylulose 5-phosphate (R03244, EC 5.1.3.22). Catalysed by L-ribulose-5-phosphate 3-epimerase: sgbU (T15_2124).
(5) L-Ribulose 5-phosphate <=> D-Xylulose 5-phosphate (R05850, EC 5.1.3.4). Catalysed by L-ribulose-5-phosphate 4-epimerase: araD (T15_2123).

Adenine ribonucleotide biosynthesis, IMP => ADP,ATP (module M00049, complete in this genome)
(1) IMP <=> N6-(1,2-Dicarboxyethyl)-AMP. GTP + IMP + L-Aspartate <=> GDP + Orthophosphate + N6-(1,2-Dicarboxyethyl)-AMP (R01135, EC 6.3.4.4). Catalysed by adenylosuccinate synthase: purA (T15_2039).
(2) N6-(1,2-Dicarboxyethyl)-AMP <=> AMP. N6-(1,2-Dicarboxyethyl)-AMP <=> Fumarate + AMP (R01083, EC 4.3.2.2). Catalysed by adenylosuccinate lyase: purB.
(3) AMP <=> ADP. ATP + AMP <=> 2 ADP (R00127, EC 2.7.4.3). Catalysed by adenylate kinase: adk (T15_0092).
(4) ADP <=> ATP. ATP + NDP <=> ADP + Nucleoside triphosphate (R00331, EC 2.7.4.6). Catalysed by nucleoside-diphosphate kinase: ndk.

C1-unit interconversion, prokaryotes (module M00140, complete in this genome)
(1) Tetrahydrofolate <=> 5,10-Methylenetetrahydrofolate. 5,10-Methylenetetrahydrofolate + Glycine + H2O <=> Tetrahydrofolate + L-Serine (R00945, EC 2.1.2.1). Catalysed by glycine hydroxymethyltransferase: glyA (T15_1111).
